Ribosome - Gardnerella vaginalis ATCC 14019
KEGG pathway gvg03010
Organism: Gardnerella vaginalis ATCC 14019 (Prokaryotes > Bacteria > Actinomycetota > Gardnerella)
Projected from a reference pathway through KEGG orthologs, so not all of it need apply to this organism.
Class: Genetic Information Processing > Translation

## Genes
  rpsA (HMPREF0421_20984): 30S ribosomal protein S1 [K02945]
  rpsB (HMPREF0421_20807): ribosomal protein S2 [K02967]
  rpsC (HMPREF0421_21277): ribosomal protein S3 [K02982]
  rpsD (HMPREF0421_21099): ribosomal protein S4 [K02986]
  rpsE (HMPREF0421_21266): ribosomal protein S5 [K02988]
  rpsF (HMPREF0421_21159): ribosomal protein S6 [K02990]
  rpsG (HMPREF0421_20478): ribosomal protein S7 [K02992]
  rpsH (HMPREF0421_21269): ribosomal protein S8 [K02994]
  rpsI (HMPREF0421_21286): ribosomal protein S9 [K02996]
  rpsJ (HMPREF0421_21284): ribosomal protein S10 [K02946]
  rpsK (HMPREF0421_21259): 30S ribosomal protein S11 [K02948]
  rpsL (HMPREF0421_20477): ribosomal protein S12 [K02950]
  rpsM (HMPREF0421_21260): 30S ribosomal protein S13 [K02952]
  rpsN (HMPREF0421_21270): ribosomal protein S14p/S29e [K02954]
  rpsO (HMPREF0421_20334): ribosomal protein S15 [K02956]
  rpsP (HMPREF0421_21141): ribosomal protein S16 [K02959]
  rpsQ (HMPREF0421_21274): 30S ribosomal protein S17 [K02961]
  rpsR (HMPREF0421_21157): ribosomal protein S18 [K02963]
  rpsS (HMPREF0421_21279): ribosomal protein S19 [K02965]
  rpsT (HMPREF0421_20891): ribosomal protein S20 [K02968]
  rplA (HMPREF0421_20360): ribosomal protein L1 [K02863]
  rplB (HMPREF0421_21280): ribosomal protein L2 [K02886]
  rplC (HMPREF0421_21283): 50S ribosomal protein L3 [K02906]
  rplD (HMPREF0421_21282): 50S ribosomal protein L4 [K02926]
  rplE (HMPREF0421_21271): ribosomal protein L5 [K02931]
  rplF (HMPREF0421_21268): ribosomal protein L6 [K02933]
  rplL (HMPREF0421_20357): ribosomal protein L7/L12 [K02935]
  rplI (HMPREF0421_21156): ribosomal protein L9 [K02939]
  rplJ (HMPREF0421_20356): ribosomal protein L10 [K02864]
  rplK (HMPREF0421_20359): ribosomal protein L11 [K02867]
  rplM (HMPREF0421_21287): ribosomal protein L13 [K02871]
  rplN (HMPREF0421_21273): ribosomal protein L14 [K02874]
  rplO (HMPREF0421_21264): ribosomal protein L15 [K02876]
  rplP (HMPREF0421_21276): ribosomal protein L16 [K02878]
  rplQ (HMPREF0421_21257): ribosomal protein L17 [K02879]
  rplR (HMPREF0421_21267): ribosomal protein L18 [K02881]
  rplS (HMPREF0421_21219): ribosomal protein L19 [K02884]
  rplT (HMPREF0421_21164): ribosomal protein L20 [K02887]
  rplU (HMPREF0421_20321): ribosomal protein L21 [K02888]
  rplV (HMPREF0421_21278): ribosomal protein L22 [K02890]
  rplW (HMPREF0421_21281): ribosomal protein L23 [K02892]
  rplX (HMPREF0421_21272): ribosomal protein L24 [K02895]
  HMPREF0421_20951: ribosomal protein L25, Ctc-form [K02897]
  rpmA (HMPREF0421_20322): ribosomal protein L27 [K02899]
  rpmB (HMPREF0421_21150): ribosomal protein L28 [K02902]
  rpmC (HMPREF0421_21275): ribosomal protein L29 [K02904]
  rpmD (HMPREF0421_21265): ribosomal protein L30 [K02907]
  rpmE (HMPREF0421_20948): ribosomal protein L31 [K02909]
  rpmF (HMPREF0421_21132): ribosomal protein L32 [K02911]
  rpmG (HMPREF0421_21298): ribosomal protein L33 [K02913]
  rpmH (HMPREF0421_20125): ribosomal protein L34 [K02914]
  rpmI (HMPREF0421_21165): ribosomal protein L35 [K02916]
  HMPREF0421_r20001: 16S ribosomal RNA [K01977]
  HMPREF0421_r20004: 16S ribosomal RNA [K01977]
  HMPREF0421_r20002: 23S ribosomal RNA [K01980]
  HMPREF0421_r20005: 23S ribosomal RNA [K01980]
  HMPREF0421_r20003: 5S ribosomal RNA [K01985]
  HMPREF0421_r20006: 5S ribosomal RNA [K01985]
